AGORA2 Staphylococcus aureus M1215: Glutamate metabolism
Organism: Staphylococcus aureus M1215
7 reactions and 10 genes.

- 1-Pyrroline-5-carboxylate + 2 H2O + NAD+ => L-glutamate + H+ + NADH in the cytosol. 1-pyrroline-5-carboxylate dehydrogenase (EC 1.5.1.12), encoded by U77_RS13760.
- ATP + L-glutamate + Ammonium => ADP + L-glutamine + H+ + phosphate in the cytosol. Glutamine Synthetase (EC 6.3.1.2), encoded by 1158476.3.400_18.peg.
- 2 L-glutamate + NADP+ <=> 2-Oxoglutarate + L-glutamine + H+ + NADPH in the cytosol. L-Glutamate:NADP+ oxidoreductase (transaminating) (EC 1.4.1.13), encoded by (U77_RS19345 or U77_RS19350) and U77_RS16665.
- 2-Oxoglutarate + D-alanine <=> D-Glutamate + Pyruvate in the cytosol. D-alanine transaminase (EC 2.6.1.21), encoded by U77_RS09445.
- D-Glutamate <=> L-glutamate in the cytosol. glutamate racemase (EC 5.1.1.3), encoded by 1158476.3.236.peg.
- 2-Oxoglutarate + L-glutamine + H+ + NADH => 2 L-glutamate + NAD+ in the cytosol. glutamate synthase (NADH2) (EC 1.4.1.13), encoded by 1158476.3.2272_1.peg or 1158476.3.2273_1.peg or 1158476.3.2274_2.peg.
- L-Glutamate 5-semialdehyde + H2O + NAD+ => L-glutamate + 2 H+ + NADH in the cytosol. 1-pyrroline-5-carboxylate dehydrogenase (EC 1.5.1.12), encoded by U77_RS13760.

Genes: U77_RS09445, 1158476.3.400_18.peg, U77_RS19345, U77_RS19350, U77_RS16665, 1158476.3.236.peg, 1158476.3.2272_1.peg, 1158476.3.2273_1.peg, 1158476.3.2274_2.peg, U77_RS13760